Fatty acid biosynthesis in Apilactobacillus kunkeei
Subsystem of KBase model GCF_001314945.1, a genome-scale metabolic model of Apilactobacillus kunkeei. It holds 26 reactions and 7 genes.
The model file names no subsystems; reactions are grouped by the subsystem or pathway that their identifiers have in BiGG, VMH, KEGG or MetaCyc, so a group may be only a fragment of its pathway.

1. biotin-carboxyl-carrier-protein:carbon-dioxide ligase (ADP-forming), EC 6.3.4.14
   ATP + H2CO3 + Holo-[carboxylase] <-> ADP + Phosphate + H+ + Carboxybiotin-carboxyl-carrier protein  (cytosol)
   Genes: APS55_RS04025 and APS55_RS04035

2. Dodecanoyl-[acyl-carrier protein]:malonyl-CoA C-acyltransferase(decarboxylating, oxoacyl- and enoyl-reducing), EC 1.3.1.9, 2.3.1.86
   NADH + 2 H+ + (2E)-Dodecenoyl-[acp] -> NAD + Dodecanoyl-ACP  (cytosol)
   Genes: APS55_RS04050

3. dodecanoyl-[acyl-carrier-protein]:malonyl-[acyl-carrier-protein] C-acyltransferase (decarboxylating), EC 2.3.1.179, 2.3.1.180, 2.3.1.41
   Dodecanoyl-ACP + Malonyl-acyl-carrierprotein- -> CO2 + 3-oxotetradecanoyl-acp + ACP  (cytosol)
   Genes: APS55_RS04065 and APS55_RS04005

4. (3R)-3-Hydroxytetradecanoyl-[acyl-carrier-protein]:NADP+ oxidoreductase, EC 1.1.1.100, 2.3.1.85, 2.3.1.86
   NADP + HMA <-> NADPH + 3-oxotetradecanoyl-acp  (cytosol)
   Genes: APS55_RS04020

5. [Acyl-carrier-protein] acetyltransferase
   CoA + H+ + hexadecanoyl-acp <-> Palmitoyl-CoA + ACP  (cytosol)
   Genes: APS55_RS04015

6. Malonyl-CoA:[acyl-carrier-protein] S-malonyltransferase, EC 2.3.1.39, 2.3.1.85, 2.3.1.86
   H+ + Malonyl-CoA + ACP <-> CoA + Malonyl-acyl-carrierprotein-  (cytosol)
   Genes: APS55_RS04015

7. butyryl-[acyl-carrier protein]:malonyl-[acyl-carrier-protein] C-acyltransferase (decarboxylating), EC 2.3.1.179, 2.3.1.180, 2.3.1.41
   Butyryl-ACP + Malonyl-acyl-carrierprotein- -> CO2 + 3-Oxohexanoyl-[acp] + ACP  (cytosol)
   Genes: APS55_RS04065 and APS55_RS04005

8. (3R)-3-Hydroxyhexanoyl-[acyl-carrier-protein]:NADP+ oxidoreductase, EC 1.1.1.100, 2.3.1.85, 2.3.1.86
   NADP + D-3-Hydroxyhexanoyl-[acp] <-> NADPH + 3-Oxohexanoyl-[acp]  (cytosol)
   Genes: APS55_RS04020

9. acetyl-CoA:[acyl-carrier-protein] S-acetyltransferase, EC 2.3.1.179, 2.3.1.180, 2.3.1.38
   Acetyl-CoA + ACP <-> CoA + Acetyl-ACP  (cytosol)
   Genes: APS55_RS04065 and APS55_RS04005

10. Acyl-[acyl-carrier-protein]:malonyl-[acyl-carrier-protein] C-acyltransferase (decarboxylating), EC 2.3.1.179, 2.3.1.180, 2.3.1.41
   Malonyl-acyl-carrierprotein- + Acetyl-ACP -> CO2 + Acetoacetyl-ACP + ACP  (cytosol)
   Genes: APS55_RS04065 and APS55_RS04005

11. (3R)-3-Hydroxybutanoyl-[acyl-carrier protein]:NADP+ oxidoreductase, EC 1.1.1.100, 2.3.1.85, 2.3.1.86
   NADP + (R)-3-Hydroxybutanoyl-[acyl-carrier protein] <-> NADPH + Acetoacetyl-ACP  (cytosol)
   Genes: APS55_RS04020

12. hexanoyl-[acyl-carrier protein]:malonyl-[acyl-carrier-protein] C-acyltransferase (decarboxylating), EC 2.3.1.179, 2.3.1.180, 2.3.1.41
   H+ + Hexanoyl-ACP + Malonyl-acyl-carrierprotein- -> CO2 + 3-oxooctanoyl-acp + ACP  (cytosol)
   Genes: APS55_RS04065 and APS55_RS04005

13. (3R)-3-Hydroxyoctanoyl-[acyl-carrier-protein]:NADP+ oxidoreductase, EC 1.1.1.100, 2.3.1.85, 2.3.1.86
   NADP + (R)-3-Hydroxyoctanoyl-[acyl-carrier protein] <-> NADPH + H+ + 3-oxooctanoyl-acp  (cytosol)
   Genes: APS55_RS04020

14. Decanoyl-[acyl-carrier protein]:malonyl-[acyl-carrier-protein] C-acyltransferase (decarboxylating), EC 2.3.1.179, 2.3.1.180, 2.3.1.41
   Decanoyl-ACP + Malonyl-acyl-carrierprotein- -> CO2 + 3-oxododecanoyl-acp + ACP  (cytosol)
   Genes: APS55_RS04065 and APS55_RS04005

15. (3R)-3-Hydroxydodecanoyl-[acyl-carrier-protein]:NADP+ oxidoreductase, EC 1.1.1.100, 2.3.1.85, 2.3.1.86
   NADP + D-3-Hydroxydodecanoyl-[acp] <-> NADPH + 3-oxododecanoyl-acp  (cytosol)
   Genes: APS55_RS04020

16. Tetradecanoyl-[acyl-carrier protein]:malonyl-[acyl-carrier-protein] C-acyltransferase (decarboxylating), EC 2.3.1.179, 2.3.1.180, 2.3.1.41
   Myristoyl-ACP + Malonyl-acyl-carrierprotein- -> CO2 + 3-oxohexadecanoyl-acp + ACP  (cytosol)
   Genes: APS55_RS04065 and APS55_RS04005

17. (3R)-3-Hydroxypalmitoyl-[acyl-carrier-protein]:NADP+ oxidoreductase, EC 1.1.1.100, 2.3.1.85, 2.3.1.86
   NADP + R-3-hydroxypalmitoyl-acyl-carrierprotein- <-> NADPH + 3-oxohexadecanoyl-acp  (cytosol)
   Genes: APS55_RS04020

18. Octanoyl-[acyl-carrier protein]:malonyl-[acyl-carrier-protein] C-acyltransferase (decarboxylating), EC 2.3.1.179, 2.3.1.180, 2.3.1.41
   Octanoyl-ACP + Malonyl-acyl-carrierprotein- -> CO2 + 3-oxodecanoyl-acp + ACP  (cytosol)
   Genes: APS55_RS04065 and APS55_RS04005

19. (3R)-3-Hydroxydecanoyl-[acyl-carrier-protein]:NADP+ oxidoreductase, EC 1.1.1.100, 2.3.1.85, 2.3.1.86
   NADP + (R)-3-Hydroxydecanoyl-[acyl-carrier protein] <-> NADPH + H+ + 3-oxodecanoyl-acp  (cytosol)
   Genes: APS55_RS04020

20. Decanoyl-[acyl-carrier protein]:malonyl-CoA C-acyltransferase(decarboxylating, oxoacyl- and enoyl-reducing), EC 1.3.1.9, 2.3.1.86
   NADH + 2 H+ + (2E)-Decenoyl-[acp] -> NAD + Decanoyl-ACP  (cytosol)
   Genes: APS55_RS04050

21. Butyryl-[acyl-carrier protein]:malonyl-CoA C-acyltransferase(decarboxylating, oxoacyl- and enoyl-reducing), EC 1.3.1.9, 2.3.1.86
   NADH + 2 H+ + But-2-enoyl-[acyl-carrier protein] -> NAD + Butyryl-ACP  (cytosol)
   Genes: APS55_RS04050

22. rxn07579, EC 1.3.1.-, 1.3.1.9
   NADH + H+ + (2E)-Octadecenoyl-[acp] <-> NAD + Stearoyl-[acyl-carrier protein]  (cytosol)
   Genes: APS55_RS04050

23. Octanoyl-[acyl-carrier protein]:malonyl-CoA C-acyltransferase(decarboxylating, oxoacyl- and enoyl-reducing), EC 1.3.1.9, 2.3.1.86
   NADH + H+ + (2E)-Octenoyl-[acp] -> NAD + Octanoyl-ACP  (cytosol)
   Genes: APS55_RS04050

24. Hexadecanoyl-[acyl-carrier protein]:malonyl-CoA C-acyltransferase(decarboxylating, oxoacyl- and enoyl-reducing), EC 1.3.1.9, 2.3.1.86
   NADH + H+ + (2E)-Hexadecenoyl-[acp] -> NAD + hexadecanoyl-acp  (cytosol)
   Genes: APS55_RS04050

25. Tetradecanoyl-[acyl-carrier protein]:malonyl-CoA C-acyltransferase(decarboxylating, oxoacyl- and enoyl-reducing), EC 1.3.1.9, 2.3.1.86
   NADH + 2 H+ + (2E)-Tetradecenoyl-[acp] -> NAD + Myristoyl-ACP  (cytosol)
   Genes: APS55_RS04050

26. Hexanoyl-[acyl-carrier protein]:malonyl-CoA C-acyltransferase(decarboxylating, oxoacyl- and enoyl-reducing), EC 1.3.1.9, 2.3.1.86
   NADH + H+ + (2E)-Hexenoyl-[acp] -> NAD + Hexanoyl-ACP  (cytosol)
   Genes: APS55_RS04050

Genes: APS55_RS04065, APS55_RS04005, APS55_RS04025, APS55_RS04035, APS55_RS04050, APS55_RS04015, APS55_RS04020